# Pyrimidine metabolism - Aeromonas hydrophila ML09-119
KEGG pathway ahy00240
Organism: Aeromonas hydrophila ML09-119 (Prokaryotes > Bacteria > other Gammaproteobacteria > Aeromonas)
Derived from the reference map by orthology, which does not show that the pathway is active here.
Class: Metabolism > Nucleotide metabolism

De novo pyrimidine biosynthesis, glutamine (+ PRPP) => UMP (module M00051, complete in this genome):
1. L-Glutamine => Carbamoyl phosphate. 2 ATP + L-Glutamine + HCO3- + H2O <=> 2 ADP + Orthophosphate + L-Glutamate + Carbamoyl phosphate (R00575, EC 6.3.5.5). Catalysed by carbamoyl-phosphate synthase large subunit: carB (AHML_14455); carbamoyl-phosphate synthase small subunit: AHML_14460.
2. Carbamoyl phosphate => N-Carbamoyl-L-aspartate. Carbamoyl phosphate + L-Aspartate <=> Orthophosphate + N-Carbamoyl-L-aspartate (R01397, EC 2.1.3.2). Catalysed by aspartate carbamoyltransferase catalytic subunit: pyrB (AHML_21535); aspartate carbamoyltransferase regulatory subunit: AHML_21540.
3. N-Carbamoyl-L-aspartate <=> (S)-Dihydroorotate. (S)-Dihydroorotate + H2O <=> N-Carbamoyl-L-aspartate (R01993, EC 3.5.2.3). Catalysed by dihydroorotase: AHML_20740, AHML_13820.
4. (S)-Dihydroorotate <=> Orotate. (S)-Dihydroorotate + Quinone <=> Orotate + Hydroquinone (R01868, EC 1.3.5.2). Catalysed by dihydroorotate dehydrogenase: AHML_11500.
5. Orotate + 5-Phospho-alpha-D-ribose 1-diphosphate <=> Orotidine 5'-phosphate. Orotidine 5'-phosphate + Diphosphate <=> Orotate + 5-Phospho-alpha-D-ribose 1-diphosphate (R01870, EC 2.4.2.10). Catalysed by orotate phosphoribosyltransferase: pyrE (AHML_22020).
6. Orotidine 5'-phosphate => UMP. Orotidine 5'-phosphate <=> UMP + CO2 (R00965, EC 4.1.1.23). Catalysed by orotidine-5'-phosphate decarboxylase: AHML_09965.

Pyrimidine deoxyribonucleotide biosynthesis, UDP => dTTP (module M00938, complete in this genome):
1. UDP => dUDP. dUDP + Thioredoxin disulfide + H2O <=> Thioredoxin + UDP (R02018, EC 1.17.4.1). Catalysed by ribonucleoside-diphosphate reductase alpha chain: AHML_04420, AHML_11265; ribonucleoside-diphosphate reductase beta chain: nrdB (AHML_11260).
2. dUDP <=> dUTP. ATP + dUDP <=> ADP + dUTP (R02331, EC 2.7.4.6). Catalysed by nucleoside-diphosphate kinase: ndk (AHML_09685).
3. dUTP => dUMP. dUTP + H2O <=> dUMP + Diphosphate (R02100, EC 3.6.1.23). Catalysed by dUTP diphosphatase: dut (AHML_00820).
4. dUMP => dTMP. dUMP + 5,10-Methylenetetrahydrofolate <=> Dihydrofolate + dTMP (R02101, EC 2.1.1.45). Catalysed by thymidylate synthase: thyA (AHML_03465).
5. dTMP => dTDP. ATP + dTMP <=> ADP + dTDP (R02094, EC 2.7.4.9). Catalysed by dTMP kinase: AHML_11655.
6. dTDP <=> dTTP. ATP + dTDP <=> ADP + dTTP (R02093, EC 2.7.4.6). Catalysed by nucleoside-diphosphate kinase: ndk.

Pyrimidine ribonucleotide biosynthesis, UMP => UDP/UTP,CDP/CTP (module M00052, complete in this genome):
1. UMP <=> UDP. ATP + UMP <=> ADP + UDP (R00158, EC 2.7.4.22). Catalysed by uridylate kinase: pyrH (AHML_06260).
2. UDP <=> UTP. ATP + UDP <=> ADP + UTP (R00156, EC 2.7.4.6). Catalysed by nucleoside-diphosphate kinase: ndk.
3. UTP => CTP. ATP + UTP + Ammonia <=> ADP + Orthophosphate + CTP (R00571, EC 6.3.4.2). Catalysed by CTP synthase: pyrG (AHML_04180). Alternatively: ATP + UTP + L-Glutamine + H2O <=> ADP + Orthophosphate + CTP + L-Glutamate (R00573, EC 6.3.4.2). Catalysed by CTP synthase: pyrG.
4. CTP <=> CDP. ATP + CDP <=> ADP + CTP (R00570, EC 2.7.4.6). Catalysed by nucleoside-diphosphate kinase: ndk.

Deoxyribonucleotide biosynthesis, ADP/GDP/CDP/UDP => dATP/dGTP/dCTP/dUTP (module M00053, complete in this genome):
1. ADP => dADP. dADP + Thioredoxin disulfide + H2O <=> Thioredoxin + ADP (R02017, EC 1.17.4.1). Catalysed by ribonucleoside-diphosphate reductase alpha chain: AHML_04420, AHML_11265; ribonucleoside-diphosphate reductase beta chain: nrdB.
2. dADP => dATP. ATP + dADP <=> ADP + dATP (R01137, EC 2.7.4.6). Catalysed by nucleoside-diphosphate kinase: ndk.
3. New starting compound: GDP => dGDP. dGDP + Thioredoxin disulfide + H2O <=> GDP + Thioredoxin (R02019, EC 1.17.4.1). Catalysed by ribonucleoside-diphosphate reductase alpha chain: AHML_04420, AHML_11265; ribonucleoside-diphosphate reductase beta chain: nrdB.
4. dGDP => dGTP. ATP + dGDP <=> ADP + dGTP (R01857, EC 2.7.4.6). Catalysed by nucleoside-diphosphate kinase: ndk.
5. New starting compound: CDP => dCDP. dCDP + Thioredoxin disulfide + H2O <=> Thioredoxin + CDP (R02024, EC 1.17.4.1). Catalysed by ribonucleoside-diphosphate reductase alpha chain: AHML_04420, AHML_11265; ribonucleoside-diphosphate reductase beta chain: nrdB.
6. dCDP <=> dCTP. ATP + dCDP <=> ADP + dCTP (R02326, EC 2.7.4.6). Catalysed by nucleoside-diphosphate kinase: ndk.
7. New starting compound: UDP => dUDP. Reaction R02018 (AHML_04420, AHML_11265, nrdB), as in step 1 of module M00938.
8. dUDP <=> dUTP. Reaction R02331 (ndk), as in step 2 of module M00938.

Further reactions:
  5,6-Dihydrouracil <=> 3-Ureidopropionate. 5,6-Dihydrouracil + H2O <=> 3-Ureidopropionate (R02269, EC 3.5.2.2). Catalysed by dihydropyrimidinase: AHML_12200.
  (R)-5,6-Dihydrothymine <=> (R)-3-Ureidoisobutyrate. (R)-5,6-Dihydrothymine + H2O <=> (R)-3-Ureidoisobutyrate (R03055, EC 3.5.2.2). Catalysed by dihydropyrimidinase: AHML_12200.
  (Z)-3-Ureidoacrylate peracid => (Z)-3-Peroxyaminoacrylate. (Z)-3-Ureidoacrylate peracid + H2O <=> (Z)-3-Peroxyaminoacrylate + Carbamate (R09947, EC 3.5.1.110). Catalysed by ureidoacrylate peracid hydrolase: AHML_17345.
  3-Oxopropanoate => 3-Hydroxypropanoate. 3-Hydroxypropanoate + NADP+ <=> 3-Oxopropanoate + NADPH + H+ (R09289, EC 1.1.1.-). Catalysed by 3-hydroxy acid dehydrogenase / malonic semialdehyde reductase: AHML_02575.
  Uracil => UMP. UMP + Diphosphate <=> Uracil + 5-Phospho-alpha-D-ribose 1-diphosphate (R00966, EC 2.4.2.9). Catalysed by uracil phosphoribosyltransferase: upp (AHML_15195).
  UMP => Uridine. UMP + H2O <=> Uridine + Orthophosphate (R00963, EC 3.1.3.5, 3.1.3.-). Catalysed by 5'-nucleotidase: AHML_16965, AHML_10350; 5'-nucleotidase: AHML_14075; 5'/3'-nucleotidase: surE (AHML_04210); pyrimidine 5'-nucleotidase: AHML_11005; 5'-nucleotidase / UDP-sugar diphosphatase: AHML_05380.
  Uridine => UMP. ATP + Uridine <=> ADP + UMP (R00964, EC 2.7.1.48). Catalysed by uridine kinase: AHML_11760.
  Uracil <=> Pseudouridine 5'-phosphate. Uracil + D-Ribose 5-phosphate <=> Pseudouridine 5'-phosphate + H2O (R01055, EC 4.2.1.70). Catalysed by pseudouridylate synthase: AHML_18175.
  UMP => Uracil. UMP + H2O <=> Uracil + D-Ribose 5-phosphate (R12955, EC 3.2.2.10). Catalysed by pyrimidine/purine-5'-nucleotide nucleosidase: AHML_06150.
  Uridine => UMP. UTP + Uridine <=> UDP + UMP (R00967). Catalysed by uridine kinase: AHML_11760.
  Uridine => UMP. GTP + Uridine <=> GDP + UMP (R00968, EC 2.7.1.48). Catalysed by uridine kinase: AHML_11760.
  Uridine => UMP. ITP + Uridine <=> IDP + UMP (R00970). Catalysed by uridine kinase: AHML_11760.
  Uridine => Uracil. Uridine + H2O <=> Uracil + D-Ribose (R01080, EC 3.2.2.3, 3.2.2.8). Catalysed by pyrimidine-specific ribonucleoside hydrolase: rihA (AHML_08155).
  Uridine <=> Uracil. Uridine + Orthophosphate <=> Uracil + alpha-D-Ribose 1-phosphate (R01876, EC 2.4.2.2, 2.4.2.3). Catalysed by uridine phosphorylase: AHML_08145, AHML_16990; purine/pyrimidine-nucleoside phosphorylase: AHML_12345.
  Uridine => UMP. dGTP + Uridine <=> dGDP + UMP (R01880). Catalysed by uridine kinase: AHML_11760.
  Uridine => UMP. dTTP + Uridine <=> dTDP + UMP (R02097). Catalysed by uridine kinase: AHML_11760.
  Uridine => UMP. dCTP + Uridine <=> dCDP + UMP (R02327). Catalysed by uridine kinase: AHML_11760.
  Uridine => UMP. dUTP + Uridine <=> dUDP + UMP (R02332). Catalysed by uridine kinase: AHML_11760.
  dUMP => dUDP. ATP + dUMP <=> ADP + dUDP (R02098, EC 2.7.4.9). Catalysed by dTMP kinase: AHML_11655.
  dUMP => Deoxyuridine. dUMP + H2O <=> Deoxyuridine + Orthophosphate (R02102, EC 3.1.3.5, 3.1.3.89, 3.1.3.-). Catalysed by 5'-nucleotidase: AHML_16965, AHML_10350; 5'-nucleotidase: AHML_14075; 5'/3'-nucleotidase: surE; 5'-deoxynucleotidase: AHML_12865; pyrimidine 5'-nucleotidase: AHML_11005; 5'-nucleotidase / UDP-sugar diphosphatase: AHML_05380.
  Deoxyuridine => dUMP. ATP + Deoxyuridine <=> ADP + dUMP (R02099, EC 2.7.1.21). Catalysed by thymidine kinase: AHML_10010.
  Deoxyuridine <=> Uracil. Deoxyuridine + Orthophosphate <=> Uracil + 2-Deoxy-D-ribose 1-phosphate (R02484, EC 2.4.2.3, 2.4.2.4). Catalysed by uridine phosphorylase: AHML_08145, AHML_16990; thymidine phosphorylase: AHML_19415.
  dTMP => Thymidine. dTMP + H2O <=> Thymidine + Orthophosphate (R01569, EC 3.1.3.5, 3.1.3.89, 3.1.3.-). Catalysed by 5'-nucleotidase: AHML_16965, AHML_10350; 5'-nucleotidase: AHML_14075; 5'/3'-nucleotidase: surE; 5'-deoxynucleotidase: AHML_12865; pyrimidine 5'-nucleotidase: AHML_11005; 5'-nucleotidase / UDP-sugar diphosphatase: AHML_05380.
  Thymidine => dTMP. ATP + Thymidine <=> ADP + dTMP (R01567, EC 2.7.1.21). Catalysed by thymidine kinase: AHML_10010.
  dTMP => Thymine. dTMP + H2O <=> Thymine + 2-Deoxy-D-ribose 1-phosphate (R12956, EC 3.2.2.10). Catalysed by pyrimidine/purine-5'-nucleotide nucleosidase: AHML_06150.
  Thymidine <=> Thymine + 2-Deoxy-D-ribose 1-phosphate. Thymidine + Orthophosphate <=> Thymine + 2-Deoxy-D-ribose 1-phosphate (R01570, EC 2.4.2.2, 2.4.2.4). Catalysed by thymidine phosphorylase: AHML_19415; purine/pyrimidine-nucleoside phosphorylase: AHML_12345.
  dTTP => dTMP. dTTP + H2O <=> dTMP + Diphosphate (R11323, EC 3.6.1.9, 3.6.1.-). Catalysed by nucleoside triphosphate diphosphatase: AHML_04175; nucleoside triphosphate pyrophosphatase: AHML_02000.
  Ureidoacrylate => Aminoacrylate + Carbamate. Ureidoacrylate + H2O <=> Aminoacrylate + Carbamate (R09980, EC 3.5.1.110). Catalysed by ureidoacrylate peracid hydrolase: AHML_17345.
  UTP => UMP. UTP + H2O <=> UMP + Diphosphate (R00662, EC 3.6.1.9, 3.6.1.-). Catalysed by nucleoside triphosphate diphosphatase: AHML_04175; nucleoside triphosphate pyrophosphatase: AHML_02000; UTP pyrophosphatase: AHML_10340.
  UTP => dUTP. UTP + Formate <=> dUTP + CO2 + H2O (R11635, EC 1.1.98.6). Catalysed by ribonucleoside-triphosphate reductase (formate): AHML_06520.
  CTP => CMP. CTP + H2O <=> CMP + Diphosphate (R00515, EC 3.6.1.9, 3.6.1.-). Catalysed by nucleoside triphosphate diphosphatase: AHML_04175; nucleoside triphosphate pyrophosphatase: AHML_02000.
  CMP => Cytosine. CMP + H2O <=> Cytosine + D-Ribose 5-phosphate (R00510, EC 3.2.2.10). Catalysed by pyrimidine/purine-5'-nucleotide nucleosidase: AHML_06150.
  Cytosine => Uracil. Cytosine + H2O <=> Uracil + Ammonia (R00974, EC 3.5.4.1). Catalysed by cytosine/creatinine deaminase: AHML_00435.
  Cytosine <=> Cytidine. Cytidine + Orthophosphate <=> Cytosine + alpha-D-Ribose 1-phosphate (R02296, EC 2.4.2.2). Catalysed by purine/pyrimidine-nucleoside phosphorylase: AHML_12345.
  Cytidine => CMP. ATP + Cytidine <=> ADP + CMP (R00513, EC 2.7.1.48). Catalysed by uridine kinase: AHML_11760.
  CMP => Cytidine. CMP + H2O <=> Cytidine + Orthophosphate (R00511, EC 3.1.3.5, 3.1.3.-). Catalysed by 5'-nucleotidase: AHML_16965, AHML_10350; 5'-nucleotidase: AHML_14075; 5'/3'-nucleotidase: surE; pyrimidine 5'-nucleotidase: AHML_11005; 5'-nucleotidase / UDP-sugar diphosphatase: AHML_05380.
  Cytidine => CMP. UTP + Cytidine <=> UDP + CMP (R00516). Catalysed by uridine kinase: AHML_11760.
  CMP <=> CDP. ATP + CMP <=> ADP + CDP (R00512, EC 2.7.4.25). Catalysed by CMP/dCMP kinase: cmk (AHML_09940).
  dCMP => Deoxycytidine. dCMP + H2O <=> Deoxycytidine + Orthophosphate (R01664, EC 3.1.3.5, 3.1.3.89, 3.1.3.-). Catalysed by 5'-nucleotidase: AHML_16965, AHML_10350; 5'-nucleotidase: AHML_14075; 5'/3'-nucleotidase: surE; 5'-deoxynucleotidase: AHML_12865; pyrimidine 5'-nucleotidase: AHML_11005; 5'-nucleotidase / UDP-sugar diphosphatase: AHML_05380.
  dCMP <=> dCDP. ATP + dCMP <=> ADP + dCDP (R01665, EC 2.7.4.25). Catalysed by CMP/dCMP kinase: cmk.
  2'-Deoxy-5-hydroxymethylcytidine-5'-diphosphate => 2'-Deoxy-5-hydroxymethylcytidine-5'-triphosphate. 2'-Deoxy-5-hydroxymethylcytidine-5'-diphosphate + ATP <=> 2'-Deoxy-5-hydroxymethylcytidine-5'-triphosphate + ADP (R00139, EC 2.7.4.6). Catalysed by nucleoside-diphosphate kinase: ndk.
  Deoxycytidine => Deoxyuridine. Deoxycytidine + H2O <=> Deoxyuridine + Ammonia (R02485, EC 3.5.4.5). Catalysed by cytidine deaminase: AHML_10245.
  dCTP => dUTP. dCTP + H2O <=> dUTP + Ammonia (R02325, EC 3.5.4.13). Catalysed by dCTP deaminase: dcd (AHML_11755).
  Cytidine => CMP. GTP + Cytidine <=> GDP + CMP (R00517, EC 2.7.1.48). Catalysed by uridine kinase: AHML_11760.
  Cytidine => CMP. dATP + Cytidine <=> dADP + CMP (R01548). Catalysed by uridine kinase: AHML_11760.
  Cytidine => Uridine. Cytidine + H2O <=> Uridine + Ammonia (R01878, EC 3.5.4.5). Catalysed by cytidine deaminase: AHML_10245.
  Cytidine => CMP. dGTP + Cytidine <=> dGDP + CMP (R02091). Catalysed by uridine kinase: AHML_11760.
  Cytidine => Cytosine. Cytidine + H2O <=> Cytosine + D-Ribose (R02137, EC 3.2.2.8). Catalysed by pyrimidine-specific ribonucleoside hydrolase: rihA.
  Cytidine => CMP. dCTP + Cytidine <=> dCDP + CMP (R02371). Catalysed by uridine kinase: AHML_11760.
  Cytidine => CMP. dUTP + Cytidine <=> dUDP + CMP (R02372). Catalysed by uridine kinase: AHML_11760.
  CTP => dCTP. CTP + Formate <=> dCTP + CO2 + H2O (R11636, EC 1.1.98.6). Catalysed by ribonucleoside-triphosphate reductase (formate): AHML_06520.
  5-Methylcytosine => Thymine. 5-Methylcytosine + H2O <=> Thymine + Ammonia (R01411, EC 3.5.4.1). Catalysed by cytosine/creatinine deaminase: AHML_00435.
  Pseudouridine => Pseudouridine 5'-phosphate. ATP + Pseudouridine <=> ADP + Pseudouridine 5'-phosphate (R03315, EC 2.7.1.83). Catalysed by pseudouridine kinase: AHML_18180.
  2',3'-Cyclic UMP => 3'-UMP. 2',3'-Cyclic UMP + H2O <=> 3'-UMP (R03538, EC 3.1.4.16). Catalysed by 2',3'-cyclic-nucleotide 2'-phosphodiesterase / 3'-nucleotidase: AHML_02860.
  3'-UMP => Uridine. 3'-UMP + H2O <=> Uridine + Orthophosphate (R01877, EC 3.1.3.6). Catalysed by 2',3'-cyclic-nucleotide 2'-phosphodiesterase / 3'-nucleotidase: AHML_02860; 5'/3'-nucleotidase: surE.
  2',3'-Cyclic CMP => 3'-CMP. 2',3'-Cyclic CMP + H2O <=> 3'-CMP (R03929, EC 3.1.4.16). Catalysed by 2',3'-cyclic-nucleotide 2'-phosphodiesterase / 3'-nucleotidase: AHML_02860.
  3'-CMP => Cytidine. 3'-CMP + H2O <=> Cytidine + Orthophosphate (R02370, EC 3.1.3.6). Catalysed by 2',3'-cyclic-nucleotide 2'-phosphodiesterase / 3'-nucleotidase: AHML_02860; 5'/3'-nucleotidase: surE.

Modules complete in this genome:
  De novo pyrimidine biosynthesis, glutamine (+ PRPP) => UMP (M00051)
  Pyrimidine ribonucleotide biosynthesis, UMP => UDP/UTP,CDP/CTP (M00052)
  Deoxyribonucleotide biosynthesis, ADP/GDP/CDP/UDP => dATP/dGTP/dCTP/dUTP (M00053)
  Pyrimidine deoxyribonucleotide biosynthesis, UDP => dTTP (M00938)
